Selenoamino acid metabolism in an organism or community that the file does not name
Subsystem of SRR9206319.asm1 (Gibbons-Lab/2021_microbiome_course_data), a genome-scale metabolic model of an organism or community that the file does not name. It holds 6 reactions and 6 genes.
The model file names no subsystems; reactions are grouped by the subsystem or pathway that their identifiers have in BiGG, VMH, KEGG or MetaCyc, so a group may be only a fragment of its pathway.

reaction | equation | compartment | EC | gene rule | PMID
Se-Adenosylselenohomocysteine hydrolase | H2O + Se-Adenosylselenohomocysteine -> Adenosine + Selenohomocysteine | cytosol | 3.3.1.1 | k141_229_6 | -
Se-Adenosylselenohomocysteine hydrolase | H2O + Se-Adenosylselenohomocysteine <-> Adenosine + Selenohomocysteine | cytosol | 3.3.1.1 | k141_229_6 | -
Selenate adenylyltransferase | ATP + H+ + Selenate -> Adenylylselenate + Diphosphate | cytosol | 2.7.7.4 | k141_109_3 or (k141_109_1 and k141_109_2) | -
Adenylyl-selenate kinase | Adenylylselenate + ATP -> 3'-Phosphoadenylylselenate + ADP + H+ | cytosol | 2.7.1.25 | k141_109_3 or (k141_109_1 and k141_109_2) | -
O3-Acetyl-L-serine acetate-lyase (adding hydrogen sulfide), cytosol | O-Acetyl-L-serine + Selenide -> Acetate + Selenocysteine | cytosol | 2.5.1.47 | k141_133_27 | -
Selenocysteine lyase (nadph) | Nicotinamide adenine dinucleotide phosphate - reduced + Selenocysteine -> L-Alanine + Nicotinamide adenine dinucleotide phosphate + Selenide | cytosol | - | k141_310_10 | -